# Sulfur cycle - Rhodomicrobium vannielii
KEGG pathway rva01320
Organism: Rhodomicrobium vannielii (Prokaryotes > Bacteria > Alphaproteobacteria > Rhodomicrobium)
The steps and any description are KEGG's general ones. This genome's genes are matched to them by orthology.
Class: Pathway map

Dissimilatory sulfate reduction, sulfate => H2S (module M00596, partly present)
1) Sulfate => Adenylyl sulfate. ATP + Sulfate <=> Diphosphate + Adenylyl sulfate (R00529, EC 2.7.7.4). Catalysed by sulfate adenylyltransferase subunit 1: Rvan_2159; sulfate adenylyltransferase subunit 2: Rvan_2160.
2) Adenylyl sulfate => Sulfite. Reaction R08553. No gene is listed for this step.
3) Sulfite => Protein-trisulfide. Protein-trisulfide + NAD+ + 3 H2O <=> Protein dithiol + Sulfite + NADH + H+ (R00861, EC 1.8.1.22). Catalysed by dissimilatory sulfite reductase alpha subunit: Rvan_0600; dissimilatory sulfite reductase beta subunit: Rvan_0599; dissimilatory sulfite reductase flavoprotein subunit: Rvan_0592.
4) Protein-trisulfide => Hydrogen sulfide. Hydrogen sulfide + Protein dithiol + 2 p-Benzoquinone <=> Protein-trisulfide + 2 Hydroquinone (R13227, EC 1.8.5.10). Catalysed by [DsrC]-trisulfide reductase subunit M: Rvan_0594; [DsrC]-trisulfide reductase subunit K: Rvan_0593; [DsrC]-trisulfide reductase subunit J: Rvan_0591; [DsrC]-trisulfide reductase subunit O: Rvan_0590; [DsrC]-trisulfide reductase subunit P: Rvan_0589.

Further reactions
* 3'-Phosphoadenylyl sulfate => Sulfite. Thioredoxin + 3'-Phosphoadenylyl sulfate <=> Thioredoxin disulfide + Sulfite + Adenosine 3',5'-bisphosphate (R02021, EC 1.8.4.8). Catalysed by phosphoadenosine phosphosulfate reductase: Rvan_2161.
* Sulfite => Hydrogen sulfide. Hydrogen sulfide + 3 NADP+ + 3 H2O <=> Sulfite + 3 NADPH + 3 H+ (R00858, EC 1.8.1.2). Catalysed by sulfite reductase (NADPH) hemoprotein beta-component: Rvan_1351.
* Thiosulfate => Sulfate. Thiosulfate + 5 H2O + 8 Ferricytochrome c <=> 2 Sulfate + 8 Ferrocytochrome c + 10 H+ (R10151). Catalysed by L-cysteine S-thiosulfotransferase: Rvan_2134; L-cysteine S-thiosulfotransferase: Rvan_2135; sulfur-oxidizing protein SoxZ: Rvan_3571.
* Hydrogen sulfide => L-Cysteine. O-Acetyl-L-serine + Hydrogen sulfide <=> L-Cysteine + Acetate (R00897, EC 2.5.1.47). Catalysed by cysteine synthase: Rvan_2944, Rvan_3609.

Modules complete in this genome
* Cysteine biosynthesis, serine => cysteine (M00021)
